. (ModelSEED/MicrobiomeNotebooks): Purine metabolism
Organism: Coprococcus eutactus ATCC 27759
60 reactions and 41 genes.
The model file names no subsystems; reactions are grouped by the subsystem or pathway that their identifiers have in BiGG, VMH, KEGG or MetaCyc, so a group may be only a fragment of its pathway.

1. XTP pyrophosphohydrolase (rxn01962_c0), EC 3.6.1.-, 3.6.1.19, 3.6.1.66
   H2O + XTP => PPi + 2 H+ + XMP  (cytosol)
   Genes: MKNBNH_12680

2. Xanthosine-5'-phosphate:L-glutamine amido-ligase (AMP-forming) (rxn00917_c0), EC 6.3.5.2
   H2O + ATP + L-Glutamine + XMP => PPi + AMP + L-Glutamate + 3 H+ + GMP  (cytosol)
   Genes: MKNBNH_03005 or MKNBNH_03005

3. Guanosine 5'-monophosphate phosphohydrolase (rxn00913_c0), EC 3.1.3.5
   H2O + GMP => Phosphate + Guanosine  (cytosol)
   Genes: MKNBNH_02285 or MKNBNH_09080

4. guanosine:phosphate alpha-D-ribosyltransferase (rxn01548_c0), EC 2.4.2.1, 2.4.2.15
   Phosphate + Guanosine <=> Guanine + Ribose 1-phosphate  (cytosol)
   Genes: MKNBNH_06795

5. GMP:diphosphate 5-phospho-alpha-D-ribosyltransferase (rxn00915_c0), EC 2.4.2.22, 2.4.2.7, 2.4.2.8
   PRPP + Guanine => PPi + H+ + GMP  (cytosol)
   Genes: MKNBNH_01125

6. ATP:GMP phosphotransferase (rxn00239_c0), EC 2.7.4.8
   ATP + H+ + GMP <=> ADP + GDP  (cytosol)
   Genes: MKNBNH_05675

7. Deoxyguanosine:orthophosphate ribosyltransferase (rxn01446_c0), EC 2.4.2.1, 2.4.2.4
   Phosphate + Deoxyguanosine <=> Guanine + deoxyribose-1-phosphate  (cytosol)
   Genes: MKNBNH_06795

8. Deoxyadenosine:orthophosphate ribosyltransferase (rxn01859_c0), EC 2.4.2.1
   Phosphate + Deoxyadenosine <=> Adenine + deoxyribose-1-phosphate  (cytosol)
   Genes: MKNBNH_06795

9. AMP:diphosphate phospho-D-ribosyltransferase (rxn00139_c0), EC 2.4.2.7, 2.4.2.8
   PRPP + Adenine => PPi + AMP + H+  (cytosol)
   Genes: MKNBNH_13140

10. Adenosine:phosphate alpha-D-ribosyltransferase (rxn01138_c0), EC 2.4.2.1
   Phosphate + Adenosine <=> Adenine + Ribose 1-phosphate  (cytosol)
   Genes: MKNBNH_06795

11. inosine:phosphate alpha-D-ribosyltransferase (rxn01358_c0), EC 2.4.2.1, 2.4.2.15
   Phosphate + Inosine <=> HYXN + Ribose 1-phosphate  (cytosol)
   Genes: MKNBNH_06795

12. IMP:diphosphate phospho-D-ribosyltransferase (rxn00836_c0), EC 2.4.2.8
   PRPP + HYXN => PPi + H+ + IMP  (cytosol)
   Genes: MKNBNH_01125

13. IMP:L-aspartate ligase (GDP-forming) (rxn00838_c0), EC 6.3.4.4
   GTP + L-Aspartate + IMP => Phosphate + GDP + 2 H+ + Adenylosuccinate  (cytosol)
   Genes: MKNBNH_03845

14. N6-(1,2-dicarboxyethyl)AMP AMP-lyase (fumarate-forming) (rxn00800_c0), EC 4.3.2.2
   Adenylosuccinate <=> AMP + Fumarate  (cytosol)
   Genes: MKNBNH_03765 or MKNBNH_03765

15. 1-(5'-Phosphoribosyl)-5-amino-4-(N-succinocarboxamide)-imidazole AMP-lyase (rxn03136_c0), EC 4.3.2.2
   SAICAR <=> H+ + Fumarate + AICAR  (cytosol)
   Genes: MKNBNH_03765

16. 1-(5'-Phosphoribosyl)-5-amino-4-imidazolecarboxamide:pyrophosphate phosphoribosyltransferase (rxn03039_c0), EC 2.4.2.7
   PPi + H+ + AICAR <=> PRPP + 5-Amino-4-imidazolecarboxyamide  (cytosol)
   Genes: MKNBNH_13140

17. 5-phosphoribosylamine:diphosphate phospho-alpha-D-ribosyltransferase (glutamate-amidating) (rxn00790_c0), EC 2.4.2.14
   H2O + L-Glutamine + PRPP => PPi + L-Glutamate + H+ + 5-Phosphoribosylamine  (cytosol)
   Genes: MKNBNH_03760 or MKNBNH_10295

18. 5-Phospho-D-ribosylamine:glycine ligase (ADP-forming) (rxn02895_c0), EC 6.3.4.13
   ATP + Glycine + 5-Phosphoribosylamine => ADP + Phosphate + H+ + GAR  (cytosol)
   Genes: MKNBNH_08860

19. 10-Formyltetrahydrofolate:5'-phosphoribosylglycinamide formyltransferase (rxn03004_c0), EC 2.1.2.2
   10-Formyltetrahydrofolate + GAR <=> H+ + Tetrahydrofolate + N-Formyl-GAR  (cytosol)
   Genes: MKNBNH_08865

20. 10-Formyltetrahydrofolate:5'-phosphoribosyl-5-amino-4-imidazolecarboxamide formyltransferase (rxn03137_c0), EC 2.1.2.3
   10-Formyltetrahydrofolate + AICAR <=> Tetrahydrofolate + FAICAR  (cytosol)
   Genes: MKNBNH_06350

21. IMP 1,2-hydrolase (decyclizing) (rxn00832_c0), EC 2.1.2.3, 3.5.4.10
   H2O + IMP <=> FAICAR  (cytosol)
   Genes: MKNBNH_06345

22. 5'-Phosphoribosylformylglycinamide:L-glutamine amido-ligase (ADP-forming) (rxn03084_c0), EC 6.3.5.3
   H2O + ATP + L-Glutamine + N-Formyl-GAR => ADP + Phosphate + L-Glutamate + H+ + 5'-Phosphoribosylformylglycinamidine  (cytosol)
   Genes: MKNBNH_05070 and MKNBNH_05070

23. 2-(Formamido)-N1-(5-phosphoribosyl)acetamidine cyclo-ligase (ADP-forming) (rxn02937_c0), EC 6.3.3.1
   ATP + 5'-Phosphoribosylformylglycinamidine => ADP + Phosphate + H+ + AIR  (cytosol)
   Genes: MKNBNH_08870

24. XMP:pyrophosphate phosphoribosyltransferase (rxn01544_c0), EC 2.4.2.22, 2.4.2.8
   PRPP + XAN => PPi + H+ + XMP  (cytosol)
   Genes: MKNBNH_11105

25. Xanthosine 5'-phosphate phosphohydrolase (rxn01961_c0), EC 3.1.3.5
   H2O + XMP => Phosphate + Xanthosine  (cytosol)
   Genes: MKNBNH_02285 or MKNBNH_09080

26. Xanthosine:orthophosphate ribosyltransferase (rxn01649_c0), EC 2.4.2.-, 2.4.2.1
   Phosphate + Xanthosine <=> XAN + Ribose 1-phosphate  (cytosol)
   Genes: MKNBNH_06795

27. hypoxanthine:NAD+ oxidoreductase (rxn01297_c0), EC 1.17.1.4
   H2O + NAD + HYXN <=> NADH + H+ + XAN  (cytosol)
   Genes: MKNBNH_05445

28. xanthine:NAD+ oxidoreductase (rxn01522_c0), EC 1.1.1.204, 1.17.1.4
   H2O + NAD + XAN => NADH + H+ + Urate  (cytosol)
   Genes: MKNBNH_05445

29. IMP:NAD+ oxidoreductase (rxn00834_c0), EC 1.1.1.205
   H2O + NAD + IMP <=> NADH + H+ + XMP  (cytosol)
   Genes: MKNBNH_09455

30. Inosine 5'-monophosphate phosphohydrolase (rxn00831_c0), EC 3.1.3.5, 3.1.3.99
   H2O + IMP => Phosphate + Inosine  (cytosol)
   Genes: MKNBNH_02285 or MKNBNH_09080

31. Deoxyinosine:orthophosphate ribosyltransferase (rxn01985_c0), EC 2.4.2.1, 2.4.2.4
   Phosphate + Deoxyinosine <=> HYXN + deoxyribose-1-phosphate  (cytosol)
   Genes: MKNBNH_06795

32. guanosine-3',5'-bis(diphosphate) 3'-diphosphohydrolase (rxn00242_c0), EC 3.1.7.2
   H2O + Guanosine 3',5'-bis(diphosphate) => PPi + GDP  (cytosol)
   Genes: MKNBNH_03385 or MKNBNH_13135

33. Inosine 5'-triphosphate pyrophosphohydrolase (rxn00514_c0), EC 3.6.1.-, 3.6.1.19, 3.6.1.8
   H2O + ITP => PPi + 2 H+ + IMP  (cytosol)
   Genes: MKNBNH_12680

34. ATP:AMP phosphotransferase (rxn00097_c0), EC 2.7.4.3
   ATP + AMP + H+ <=> 2 ADP  (cytosol)
   Genes: MKNBNH_10435

35. 2'-Deoxyguanosine 5'-monophosphate phosphohydrolase (rxn01445_c0), EC 3.1.3.5
   H2O + dGMP => Phosphate + Deoxyguanosine  (cytosol)
   Genes: MKNBNH_02285 or MKNBNH_09080

36. dGTP triphosphohydrolase (rxn01352_c0), EC 3.1.5.1
   H2O + dGTP <=> Deoxyguanosine + Triphosphate  (cytosol)
   Genes: MKNBNH_09635

37. 2'-Deoxyguanosine 5'-triphosphate:oxydized-thioredoxin 2'-oxidoreductase (rxn05234_c0), EC 1.17.4.2
   GTP + trdrd => H2O + dGTP + trdox  (cytosol)
   Genes: MKNBNH_11520 or MKNBNH_12060

38. dGTP:pyruvate 2-O-phosphotransferase (rxn01354_c0), EC 2.7.1.40
   Pyruvate + dGTP <=> Phosphoenolpyruvate + H+ + dGDP  (cytosol)
   Genes: MKNBNH_10095

39. dATP:pyruvate 2-O-phosphotransferase (rxn00840_c0), EC 2.7.1.40
   Pyruvate + dATP <=> Phosphoenolpyruvate + H+ + dADP  (cytosol)
   Genes: MKNBNH_10095

40. ATP:dAMP phosphotransferase (rxn01127_c0), EC 2.7.4.11, 2.7.4.3
   ATP + H+ + dAMP <=> ADP + dADP  (cytosol)
   Genes: MKNBNH_10435

41. ATP:(d)GMP phosphotransferase (rxn01509_c0), EC 2.7.4.12, 2.7.4.8
   ATP + H+ + dGMP <=> ADP + dGDP  (cytosol)
   Genes: MKNBNH_05675

42. P1,P4-bis(5'-adenosyl)-tetraphosphate adenylohydrolase (rxn00133_c0), EC 3.6.1.17, 3.6.1.61
   H2O + AppppA <=> ATP + AMP + H+  (cytosol)
   Genes: MKNBNH_06270

43. 5-carboxyamino-1-(5-phospho-D-ribosyl)imidazole carboxymutase (rxn05115_c0), EC 5.4.99.18
   5-phosphoribosyl-5-carboxyaminoimidazole <=> 5'-Phosphoribosyl-4-carboxy-5-aminoimidazole  (cytosol)
   Genes: MKNBNH_08915

44. 1-(5-Phosphoribosyl)-5-amino-4-carboxyimidazole:L-aspartate ligase (ADP-forming) (rxn03147_c0), EC 6.3.2.6
   ATP + L-Aspartate + 5'-Phosphoribosyl-4-carboxy-5-aminoimidazole => ADP + Phosphate + H+ + SAICAR  (cytosol)
   Genes: MKNBNH_12055

45. ADPribose ribophosphohydrolase (rxn00775_c0), EC 3.6.1.-, 3.6.1.13, 3.6.1.21
   H2O + ADPribose => AMP + 2 H+ + ribose-5-phosphate  (cytosol)
   Genes: MKNBNH_06125 or MKNBNH_10200

46. ATP:sulfate adenylyltransferase (rxn00379_c0), EC 2.7.7.4
   ATP + Sulfate <=> PPi + APS  (cytosol)
   Genes: MKNBNH_01905 and MKNBNH_01900 and MKNBNH_01905

47. ATP:adenylylsulfate 3'-phosphotransferase (rxn00361_c0), EC 2.7.1.25
   ATP + APS => ADP + 3-phosphoadenylylsulfate + H+  (cytosol)
   Genes: MKNBNH_01905

48. GTP:pyruvate 2-O-phosphotransferase (rxn00304_c0), EC 2.7.1.40
   Pyruvate + GTP => GDP + Phosphoenolpyruvate + H+  (cytosol)
   Genes: MKNBNH_10095

49. ATP:GTP 3'-diphosphotransferase (rxn00303_c0), EC 2.7.6.5
   ATP + GTP => AMP + 2 H+ + Guanosine 5'-triphosphate,3'-diphosphate  (cytosol)
   Genes: MKNBNH_03385 or MKNBNH_13135 or MKNBNH_03260 or MKNBNH_06360 or MKNBNH_13135

50. ATP diphosphate-lyase (cyclizing; 3',5'-cyclic-AMP-forming) (rxn00065_c0), EC 4.6.1.1
   ATP => PPi + H+ + cAMP  (cytosol)
   Genes: MKNBNH_09200 or MKNBNH_09200

51. GTP phosphohydrolase (vesicle-releasing) (rxn00241_c0), EC 3.6.1.15, 3.6.1.5, 3.6.5.1
   H2O + GTP => Phosphate + GDP + H+  (cytosol)
   Genes: MKNBNH_05725

52. 2'-Deoxyadenosine 5'-monophosphate phosphohydrolase (rxn01507_c0), EC 3.1.3.5
   H2O + dAMP => Phosphate + Deoxyadenosine  (cytosol)
   Genes: MKNBNH_02285 or MKNBNH_09080

53. Deoxyadenosine aminohydrolase (rxn01858_c0), EC 3.5.4.4
   H2O + H+ + Deoxyadenosine => NH3 + Deoxyinosine  (cytosol)
   Genes: MKNBNH_11830

54. 2'-Deoxyguanosine 5'-diphosphate:oxidized-thioredoxin 2'-oxidoreductase (rxn05233_c0), EC 1.17.4.1
   GDP + trdrd => H2O + dGDP + trdox  (cytosol)
   Genes: MKNBNH_01935

55. 2'-Deoxyinosine-5'-triphosphate pyrophosphohydrolase (rxn02518_c0), EC 3.6.1.-, 3.6.1.19
   H2O + dITP => PPi + 2 H+ + dIMP  (cytosol)
   Genes: MKNBNH_12680

56. Adenosine aminohydrolase (rxn01137_c0), EC 3.5.4.4
   H2O + H+ + Adenosine => NH3 + Inosine  (cytosol)
   Genes: MKNBNH_11830

57. 2'-Deoxyadenosine 5'-triphosphate:oxydized-thioredoxin 2'-oxidoreductase (rxn05232_c0), EC 1.17.4.2
   ATP + trdrd => H2O + dATP + trdox  (cytosol)
   Genes: MKNBNH_11520 or MKNBNH_12060

58. rxn04457 (rxn04457_c0)
   5-Hydroxy-2-oxo-4-ureido-2,5-dihydro-1H-imidazole-5-carboxylate => CO2 + (R)-Allantoin  (cytosol)

59. ATP hydrolysis (rxn00062_c0), EC 3.6.1.15, 3.6.1.3, 3.6.1.5
   ATP + H2O => ADP + Phosphate + H+  (cytosol)

60. ATP:GDP phosphotransferase (rxn00237_c0), EC 2.7.4.6
   ATP + GDP => ADP + GTP  (cytosol)

Genes: MKNBNH_01125, MKNBNH_06795, MKNBNH_03765, MKNBNH_13140, MKNBNH_05445, MKNBNH_12680, MKNBNH_01905, MKNBNH_03385, MKNBNH_13135, MKNBNH_10435, MKNBNH_02285, MKNBNH_09080, MKNBNH_10095, MKNBNH_03005, MKNBNH_11520, MKNBNH_12060, MKNBNH_03760, MKNBNH_10295, MKNBNH_03845, MKNBNH_09635, MKNBNH_05675, MKNBNH_06270, MKNBNH_12055, MKNBNH_11105, MKNBNH_06345, MKNBNH_08915, MKNBNH_06125, MKNBNH_10200, MKNBNH_08860, MKNBNH_01900, MKNBNH_03260, MKNBNH_06360, MKNBNH_09200, MKNBNH_08870, MKNBNH_06350, MKNBNH_09455, MKNBNH_05725, MKNBNH_05070, MKNBNH_01935, MKNBNH_08865, MKNBNH_11830